Porphyrin and chlorophyll metabolism in an organism or community that the file does not name
Subsystem of H_volcanii_curated (amyschmid/Haloferax-volcanii-model), a genome-scale metabolic model of an organism or community that the file does not name. It holds 37 reactions and 31 genes.
The model file names no subsystems; reactions are grouped by the subsystem or pathway that their identifiers have in BiGG, VMH, KEGG or MetaCyc, so a group may be only a fragment of its pathway.

1. pheophorbide-a hydrolase (decarboxylating) (rxn13971_c0), EC 3.1.1.82
   H2O + Pheophorbide a <-> CO2 + Methanol + Pyropheophorbide a  (cytosol_0)
   Genes: (fig|309800__SBML_DOT6SBML_DOT__peg.1497) or (fig|309800__SBML_DOT6SBML_DOT__peg.2828)

2. S-Adenosyl-L-methionine:precorrin-4 C20-methyltransferase (rxn02775_c0), EC 2.1.1.130
   S-Adenosyl-L-methionine + Precorrin 2 <-> S-Adenosyl-homocysteine + H+ + Precorrin 3A  (cytosol_0)
   Genes: fig|309800__SBML_DOT6SBML_DOT__peg.60

3. cobalt-precorrin-4 methyltransferase (rxn04048_c0), EC 2.1.1.133
   S-Adenosyl-L-methionine + Cobalt-precorrin 4 <-> S-Adenosyl-homocysteine + H+ + Cobalt-precorrin 5  (cytosol_0)
   Genes: fig|309800__SBML_DOT6SBML_DOT__peg.59

4. S Adenosyl L methionine 1 precorrin 6Y C5 15 methyltransferase C 12 decarboxylating (rxn03491_c0), EC 2.1.1.132
   2 S-Adenosyl-L-methionine + Precorrin 6B <-> CO2 + 2 S-Adenosyl-homocysteine + 2 H+ + Precorrin 8  (cytosol_0)
   Genes: (fig|309800__SBML_DOT6SBML_DOT__peg.61) or (fig|309800__SBML_DOT6SBML_DOT__peg.47)

5. S-adenosyl-L-methionine:precorrin-4 C11 methyltransferase (rxn03514_c0), EC 2.1.1.133
   S-Adenosyl-L-methionine + Precorrin 4 <-> S-Adenosyl-homocysteine + H+ + Precorrin 5  (cytosol_0)
   Genes: fig|309800__SBML_DOT6SBML_DOT__peg.59

6. S-Adenosyl-L-methionine:precorrin-3B C17-methyltransferase (rxn03513_c0), EC 2.1.1.131
   S-Adenosyl-L-methionine + Precorrin 3B <-> S-Adenosyl-homocysteine + 2 H+ + Precorrin 4  (cytosol_0)
   Genes: (fig|309800__SBML_DOT6SBML_DOT__peg.56) or (fig|309800__SBML_DOT6SBML_DOT__peg.57)

7. precorrin-3B C17-methyltransferase (rxn04047_c0), EC 2.1.1.131
   S-Adenosyl-L-methionine + Cobalt-precorrin 3 <-> S-Adenosyl-homocysteine + Cobalt-precorrin 4  (cytosol_0)
   Genes: (fig|309800__SBML_DOT6SBML_DOT__peg.57) or (fig|309800__SBML_DOT6SBML_DOT__peg.56)

8. S adenosyl L methionine precorrin 7 C15 methyltransferase C 12 decarboxylating (rxn07589_c0), EC 2.1.1.196
   S-Adenosyl-L-methionine + Cobalt-precorrin 7 <-> CO2 + S-Adenosyl-homocysteine + Cobalt-precorrin 8  (cytosol_0)
   Genes: fig|309800__SBML_DOT6SBML_DOT__peg.61

9. rxn07588 (rxn07588_c0), EC 2.1.1.-, 2.1.1.132
   S-Adenosyl-L-methionine + Cobalt-precorrin 6B <-> S-Adenosyl-homocysteine + H+ + Cobalt-precorrin 7  (cytosol_0)
   Genes: fig|309800__SBML_DOT6SBML_DOT__peg.47

10. precorrin-8X methylmutase (rxn04052_c0), EC 5.4.1.2, 5.4.99.60
   2 H+ + Cobalt-precorrin 8 <-> Cobyrinate  (cytosol_0)
   Genes: fig|309800__SBML_DOT6SBML_DOT__peg.48

11. cobyrinate L glutamine amido ligase ADP forming (rxn06979_c0), EC 6.3.5.11
   2 H2O + 2 ATP + 2 L-Glutamine + Cobyrinate <-> 2 ADP + 2 Phosphate + 2 L-Glutamate + 2 H+ + Cob(II)yrinate diamide  (cytosol_0)
   Genes: fig|309800__SBML_DOT6SBML_DOT__peg.838

12. L-Glutamate:tRNA(Glu) ligase (AMP-forming) (rxn06937_c0), EC 6.1.1.17, 6.1.1.24
   ATP + L-Glutamate + tRNA-Glu -> PPi + AMP + H+ + L-Glutamyl-tRNA-Glu  (cytosol_0)
   Genes: fig|309800__SBML_DOT6SBML_DOT__peg.3669

13. L glutamate semialdehyde NADP oxidoreductaseL glutamyl tRNAGlu forming (rxn06591_c0), EC 1.2.1.70
   NADPH + H+ + L-Glutamyl-tRNA-Glu <-> NADP + L-Glutamate1-semialdehyde + tRNA-Glu  (cytosol_0)
   Genes: fig|309800__SBML_DOT6SBML_DOT__peg.3259

14. (S)-4-Amino-5-oxopentanoate 4,5-aminomutase (rxn01629_c0), EC 5.4.3.8
   5-Aminolevulinate <-> L-Glutamate1-semialdehyde  (cytosol_0)
   Genes: fig|309800__SBML_DOT6SBML_DOT__peg.1060

15. adenosylcobyric acid synthase (glutamine-hydrolysing) (rxn03540_c0), EC 6.3.5.10
   4 H2O + 4 ATP + 4 L-Glutamine + Adenosyl cobyrinate diamide <-> 4 ADP + 4 Phosphate + 4 L-Glutamate + 4 H+ + Adenosylcobyric acid  (cytosol_0)
   Genes: fig|309800__SBML_DOT6SBML_DOT__peg.902

16. adenosylcobyric acid:(R)-1-aminopropan-2-yl phosphate ligase (rxn04384_c0), EC 6.3.1.10
   ATP + (R)-1-Aminopropan-2-yl phosphate + Adenosylcobyric acid <-> ADP + Phosphate + H+ + Adenosyl cobinamide phosphate  (cytosol_0)
   Genes: fig|309800__SBML_DOT6SBML_DOT__peg.1561

17. Adenosyl cobinamide phosphate guanyltransferase (rxn03537_c0), EC 2.7.7.62
   GTP + Adenosyl cobinamide phosphate -> PPi + H+ + Adenosylcobinamide-GDP  (cytosol_0)
   Genes: unknown gene

18. Adenosylcobalamin 5'-phosphate synthase (rxn03538_c0), EC 2.7.8.26
   alpha-Ribazole + Adenosylcobinamide-GDP <-> H+ + GMP + Calomide  (cytosol_0)
   Genes: fig|309800__SBML_DOT6SBML_DOT__peg.1562

19. adenosylcobinamide amidohydrolase (rxn03541_c0), EC 3.5.1.90
   1-Aminopropan-2-ol + Adenosylcobyric acid <-> H2O + Adenosyl cobinamide  (cytosol_0)
   Genes: fig|309800__SBML_DOT6SBML_DOT__peg.1566

20. ATP:cobinamide Cobeta-adenosyltransferase (rxn05029_c0), EC 2.5.1.17
   ATP + H+ + Cobinamide <-> Triphosphate + Adenosyl cobinamide  (cytosol_0)
   Genes: fig|309800__SBML_DOT6SBML_DOT__peg.839

21. ATP:cob(I)yrinic acid-a,c-diamide Cobeta-adenosyltransferase (rxn03535_c0), EC 2.5.1.17
   ATP + H+ + Cob(I)yrinate diamide <-> Triphosphate + Adenosyl cobyrinate diamide  (cytosol_0)
   Genes: fig|309800__SBML_DOT6SBML_DOT__peg.839

22. Adenosyl cobinamide kinase (rxn03536_c0), EC 2.7.1.156
   ATP + Adenosyl cobinamide -> ADP + H+ + Adenosyl cobinamide phosphate  (cytosol_0)
   Genes: unknown gene

23. adenosylcobyric acid:(R)-1-aminopropan-2-ol ligase (ADP-forming) (rxn05054_c0), EC 6.3.1.10
   ATP + 1-Aminopropan-2-ol + Adenosylcobyric acid -> ADP + Phosphate + H+ + Adenosyl cobinamide  (cytosol_0)
   Genes: fig|309800__SBML_DOT6SBML_DOT__peg.1561

24. cob(II)yrinic acid-a,c-diamide:FMN oxidoreductase (rxn11650_c0), EC 1.16.8.1
   FMNH2 + 2 Cob(II)yrinate diamide <-> FMN + 3 H+ + 2 Cob(I)yrinate diamide  (cytosol_0)
   Genes: fig|309800__SBML_DOT6SBML_DOT__peg.1614

25. Precorrin 8X 11,12-methylmutase (rxn03512_c0), EC 5.4.1.2, 5.4.99.61
   3 H+ + Precorrin 8 <-> Hydrogenobyrinate  (cytosol_0)
   Genes: fig|309800__SBML_DOT6SBML_DOT__peg.48

26. cobalt precorrin 5A acylhydrolase (rxn07586_c0), EC 3.7.1.12
   H2O + Cobalt-precorrin 5 <-> Acetaldehyde + Cobalt-precorrin 5B  (cytosol_0)
   Genes: (fig|309800__SBML_DOT6SBML_DOT__peg.58) or (fig|309800__SBML_DOT6SBML_DOT__peg.3447)

27. 5 aminolevulinate hydro lyase adding 5 aminolevulinate and cyclizing porphobilinogen forming (rxn00029_c0), EC 4.2.1.24
   2 5-Aminolevulinate -> 2 H2O + H+ + Porphobilinogen  (cytosol_0)
   Genes: fig|309800__SBML_DOT6SBML_DOT__peg.1066

28. porphobilinogen 4 2 carboxyethyl 3 carboxymethylpyrrol 2 ylmethyltransferase hydrolysing (rxn00060_c0), EC 2.5.1.61, 4.3.1.8
   H2O + 4 Porphobilinogen -> 4 NH3 + Hydroxymethylbilane  (cytosol_0)
   Genes: fig|309800__SBML_DOT6SBML_DOT__peg.1057

29. Hydroxymethylbilane hydro-lyase(cyclizing) (rxn02264_c0), EC 4.2.1.75
   Hydroxymethylbilane <-> H2O + UroporphyrinogenIII  (cytosol_0)
   Genes: fig|309800__SBML_DOT6SBML_DOT__peg.1055

30. L-threonine-O-3-phosphate carboxy-lyase (rxn04385_c0), EC 4.1.1.81
   H+ + L-Threonine phosphate -> CO2 + (R)-1-Aminopropan-2-yl phosphate  (cytosol_0)
   Genes: (fig|309800__SBML_DOT6SBML_DOT__peg.1567) or (fig|309800__SBML_DOT6SBML_DOT__peg.1565)

31. protoheme IX farnesyltransferase (rxn08707_c0), EC 2.5.1.-
   H2O + Heme + Farnesyldiphosphate <-> PPi + H+ + hemeO  (cytosol_0)
   Genes: fig|309800__SBML_DOT6SBML_DOT__peg.1983

32. Nicotinate nucleotide dimethylbenzimidazole phospho D ribosyltransferase (rxn02897_c0), EC 2.4.2.21
   Nicotinate ribonucleotide + Dimethylbenzimidazole <-> H+ + Niacin + alpha-Ribazole 5'-phosphate  (cytosol_0)
   Genes: fig|309800__SBML_DOT6SBML_DOT__peg.1564

33. alpha-ribazole 5-phosphate phosphatase (rxn03150_c0), EC 3.1.3.73
   H2O + alpha-Ribazole 5'-phosphate -> Phosphate + alpha-Ribazole  (cytosol_0)
   Genes: unknown gene

34. S-Adenosyl-L-methionine:uroporphyrin-III C-methyltransferase (rxn02056_c0), EC 4.99.1.4
   2 H+ + Siroheme <-> Sirohydrochlorin + Fe2+  (cytosol_0)
   Genes: fig|309800__SBML_DOT6SBML_DOT__peg.3260

35. sirohydrochlorin cobalt-lyase (rxn04045_c0), EC 4.99.1.3
   Co2+ + Sirohydrochlorin <-> 2 H+ + Cobalt-precorrin 2  (cytosol_0)
   Genes: fig|309800__SBML_DOT6SBML_DOT__peg.53

36. Fe(II):oxygen oxidoreductase (rxn00056_c0), EC 1.16.3.1
   O2 + 4 H+ + 4 Fe2+ -> 2 H2O + 4 fe3  (cytosol_0)
   Genes: fig|309800__SBML_DOT6SBML_DOT__peg.1513

37. S-Adenosyl-L-methionine:uroporphyrin-III C-methyltransferase (rxn02774_c0), EC 1.3.1.76
   NAD + Precorrin 2 -> NADH + 2 H+ + Sirohydrochlorin  (cytosol_0)
   Genes: unknown gene

Genes: fig|309800__SBML_DOT6SBML_DOT__peg.1497, fig|309800__SBML_DOT6SBML_DOT__peg.2828, fig|309800__SBML_DOT6SBML_DOT__peg.59, fig|309800__SBML_DOT6SBML_DOT__peg.1561, fig|309800__SBML_DOT6SBML_DOT__peg.60, fig|309800__SBML_DOT6SBML_DOT__peg.1057, fig|309800__SBML_DOT6SBML_DOT__peg.1055, fig|309800__SBML_DOT6SBML_DOT__peg.839, fig|309800__SBML_DOT6SBML_DOT__peg.3669, fig|309800__SBML_DOT6SBML_DOT__peg.1066, fig|309800__SBML_DOT6SBML_DOT__peg.1567, fig|309800__SBML_DOT6SBML_DOT__peg.1565, fig|309800__SBML_DOT6SBML_DOT__peg.1060, fig|309800__SBML_DOT6SBML_DOT__peg.902, fig|309800__SBML_DOT6SBML_DOT__peg.48, fig|309800__SBML_DOT6SBML_DOT__peg.1983, fig|309800__SBML_DOT6SBML_DOT__peg.58, fig|309800__SBML_DOT6SBML_DOT__peg.3447, fig|309800__SBML_DOT6SBML_DOT__peg.61, fig|309800__SBML_DOT6SBML_DOT__peg.47, fig|309800__SBML_DOT6SBML_DOT__peg.53, fig|309800__SBML_DOT6SBML_DOT__peg.1614, fig|309800__SBML_DOT6SBML_DOT__peg.1562, fig|309800__SBML_DOT6SBML_DOT__peg.56, fig|309800__SBML_DOT6SBML_DOT__peg.57, fig|309800__SBML_DOT6SBML_DOT__peg.1566, fig|309800__SBML_DOT6SBML_DOT__peg.838, fig|309800__SBML_DOT6SBML_DOT__peg.1513, fig|309800__SBML_DOT6SBML_DOT__peg.1564, fig|309800__SBML_DOT6SBML_DOT__peg.3260, fig|309800__SBML_DOT6SBML_DOT__peg.3259